One subsystem of bin_155 (David-Lee86/min-com-choc), a genome-scale metabolic model of an organism or community that the file does not name: 6 reactions and 11 genes.

- L-homoserine + ATP => H+ + O-phospho-L-homoserine + ADP in the cytosol. ATP:L-homoserine O-phosphotransferase, encoded by (bin_155_contig1025_2996_3277_+) or (bin_155_contig1025_3327_3857_+).
- L-cysteine + O-phospho-L-homoserine => L-cystathionine + phosphate in the cytosol. cystathionine gamma-synthase, encoded by (bin_155_contig487_4780_4983_-) or (bin_155_contig487_4188_4775_-) or (bin_155_contig487_5195_5404_-) or (bin_155_contig589_1_375_+) or (bin_155_contig543_167_442_-) or (bin_155_contig487_5044_5169_-).
- L-cystathionine => 2-aminoprop-2-enoate + L-homocysteine in the cytosol. RXN-15131, no gene assigned.
- 2-aminoprop-2-enoate => 2-iminopropanoate in the cytosol. RXN-15124, no gene assigned.
- 2-iminopropanoate + H2O => pyruvate + ammonium in the cytosol. RXN-15127, encoded by bin_155_contig49_6047_6409_+.
- 5-methyltetrahydropteroyl tri-L-glutamate + L-homocysteine => tetrahydropteroyl tri-L-glutamate + L-methionine in the cytosol. 5-methyltetrahydropteroyltri-L-glutamate:L-homocysteine S-methyltransferase, encoded by (bin_155_contig224_14916_16373_-) or (bin_155_contig224_14354_14488_-).

Subsystem: L-methionine biosynthesis II (plants)